One subsystem of SRR9206026.asm1 (Gibbons-Lab/2021_microbiome_course_data), a genome-scale metabolic model of an organism or community that the file does not name: 9 reactions and 16 genes.
The model file names no subsystems; reactions are grouped by the subsystem or pathway that their identifiers have in BiGG, VMH, KEGG or MetaCyc, so a group may be only a fragment of its pathway.

- L-Glutamine + H2O → L-Glutamate + Ammonium in the periplasm. Glutaminase (EC 1.4.1.13, 1.4.7.1, 3.5.1.2, 3.5.1.38, 4.3.3.6, 6.3.4.2, 6.3.5.2, 6.3.5.4, 6.3.5.5), encoded by k141_125_222 or k141_12_84.
- N-Acetyl-D-glucosamine 1-phosphate + H+ + UTP ⇌ Diphosphate + UDP-N-acetyl-D-galactosamine in the cytosol. UDP N acetylglucosamine diphosphorylase (EC 2.7.7.23), no gene assigned.
- ATP + L-Glutamate + Ammonium → ADP + L-Glutamine + H+ + Phosphate in the cytosol. Glutamine synthetase (EC 6.3.1.2), encoded by k141_61_63.
- L-Glutamine + H2O → L-Glutamate + Ammonium in the cytosol. Glutaminase (EC 1.4.1.13, 1.4.7.1, 3.5.1.2, 3.5.1.38, 4.3.3.6, 6.3.4.2, 6.3.5.2, 6.3.5.4, 6.3.5.5), encoded by k141_125_188 or k141_125_189 or k141_125_215 or k141_12_84 or k141_61_80 or k141_71_139 or k141_95_84 or k141_95_95.
- L-Glutamate + H+ → 4-Aminobutanoate + CO2 in the cytosol. Glutamate Decarboxylase (EC 4.1.1.15), encoded by k141_42_80 or k141_71_138.
- L-Glutamate + H2O + Nicotinamide adenine dinucleotide ⇌ 2-Oxoglutarate + H+ + Nicotinamide adenine dinucleotide - reduced + Ammonium in the cytosol. Glutamate dehydrogenase  NAD (EC 1.4.1.2, 1.4.1.3, 1.4.1.4), encoded by k141_16_190.
- L-Glutamate + H2O + Nicotinamide adenine dinucleotide phosphate ⇌ 2-Oxoglutarate + H+ + Nicotinamide adenine dinucleotide phosphate - reduced + Ammonium in the cytosol. Glutamate dehydrogenase (NADP) (EC 1.4.1.13, 1.4.1.3, 1.4.1.4), encoded by k141_16_190 or (k141_125_192 and k141_95_84).
- 2-Oxoglutarate + L-Glutamine + H+ + Nicotinamide adenine dinucleotide - reduced → 2 L-Glutamate + Nicotinamide adenine dinucleotide in the cytosol. Glutamate synthase  NADH2 (EC 1.4.1.14), encoded by k141_125_192 or k141_21_70 or k141_95_84 or (k141_125_192 and k141_125_193).
- 2-Oxoglutarate + L-Glutamine + H+ + Nicotinamide adenine dinucleotide phosphate - reduced → 2 L-Glutamate + Nicotinamide adenine dinucleotide phosphate in the cytosol. Glutamate synthase (NADPH) (EC 1.4.1.13), encoded by k141_125_192 or k141_21_70 or k141_95_84 or (k141_125_192 and k141_125_193) or (k141_125_192 and k141_95_84).

Genes: k141_61_63, k141_42_80, k141_71_138, k141_16_190, k141_125_192, k141_95_84, k141_125_188, k141_125_189, k141_125_215, k141_12_84, k141_61_80, k141_71_139, k141_95_95, k141_125_222, k141_21_70, k141_125_193

Subsystem: Glutamate metabolism